AGORA2 Lactococcus lactis subsp lactis CV56: Methionine and cysteine metabolism
Organism: Lactococcus lactis subsp lactis CV56
21 reactions and 23 genes.
Reactions are grouped by the subsystem they have in other AGORA2 strains.

1. Methyltransferase (5MTHCYST), EC 2.1.1.-
   5 Methyltetrahydropteroyltri L glutamate + S-Adenosyl-L-homocysteine + H+ ⇌ S-Adenosyl-L-methionine + Tetrahydropteroyltri L glutamate  (cytoplasm)
   Genes: CVCAS_RS06260

2. Adenosylhomocysteinase (AHC), EC 3.3.1.1
   S-Adenosyl-L-homocysteine + H2O ⇌ Adenosine + L-homocysteine  (cytoplasm)
   Genes: CVCAS_RS09790

3. O-Acetyl-L-homoserine acetate-lyase (AHSERL3), EC 2.5.1.49
   O-Acetyl-L-homoserine + Reduced thioredoxin + thiosulfate(2-) ⇌ Acetate + H+ + L-homocysteine + Sulfite + Oxidized thioredoxin  (cytoplasm)
   Genes: CVCAS_RS00435

4. cysteine synthase (Thiosulfate) (CYSS3r), EC 2.5.1.47
   O-Acetyl-L-serine + Reduced thioredoxin + thiosulfate(2-) ⇌ Acetate + L-cysteine + H+ + Sulfite + Oxidized thioredoxin  (cytoplasm)
   Genes: CVCAS_RS03910 or CVCAS_RS02340

5. Cysteine Desulfhydrase (CYSDS), EC 4.4.1.1
   L-cysteine + H2O → Hydrogen sulfide + Ammonium + Pyruvate  (cytoplasm)
   Genes: CVCAS_RS03905 or CVCAS_RS02865

6. O-acetylhomoserine (thiol)-lyase (AHSERL2), EC 2.5.1.49
   O-Acetyl-L-homoserine + Hydrogen sulfide → Acetate + H+ + L-homocysteine  (cytoplasm)
   Genes: 929102.3.77.peg

7. Cystathionine Beta-Synthase (CYSTS), EC 4.2.1.22
   L-homocysteine + L-serine → L-cystathionine + H2O  (cytoplasm)
   Genes: 929102.3.464_5.peg or 929102.3.768_5.peg

8. Cystathionine G-Lyase (CYSTGL), EC 4.4.1.1
   L-cystathionine + H2O → 2-Oxobutanoate + L-cysteine + Ammonium  (cytoplasm)
   Genes: CVCAS_RS03905

9. O-Acetyl-L-homoserine succinate-lyase (adding cysteine) (METB1), EC 2.5.1.48
   O-Acetyl-L-homoserine + L-cysteine → Acetate + L-cystathionine + H+  (cytoplasm)
   Genes: 929102.3.1990.peg

10. O-succinylhomoserine lyase reversible (SHSL1r), EC 4.2.99.9
   L-cysteine + O-Succinyl-L-homoserine ⇌ L-cystathionine + H+ + Succinate  (cytoplasm)
   Genes: CVCAS_RS09780

11. 5-MethyltetrahydrofolateL-homocysteine S-methyltransferase (METSr), EC 2.1.1.13
   5-Methyltetrahydrofolate + L-homocysteine ⇌ H+ + L-methionine + 5,6,7,8-Tetrahydrofolate  (cytoplasm)

12. Methionine Adenosyltransferase (METAT), EC 2.5.1.6
   ATP + H2O + L-methionine → S-Adenosyl-L-methionine + phosphate + Diphosphate  (cytoplasm)
   Genes: CVCAS_RS09645

13. 5 methyltetrahydropteroyltriglutamate homocysteine S methyltransferase (MTHPTGHM), EC 2.1.1.14
   5 Methyltetrahydropteroyltri L glutamate + L-homocysteine → L-methionine + Tetrahydropteroyltri L glutamate  (cytoplasm)
   Genes: 929102.3.1266_18.peg

14. cysteine synthase (CYSS), EC 2.5.1.47
   O-Acetyl-L-serine + Hydrogen sulfide → Acetate + L-cysteine + H+  (cytoplasm)
   Genes: 929102.3.464_5.peg or 929102.3.768_5.peg

15. O-succinylhomoserine lyase (H2S), irreversible (SHSL2), EC 4.2.99.9
   Hydrogen sulfide + O-Succinyl-L-homoserine → H+ + L-homocysteine + Succinate  (cytoplasm)
   Genes: CVCAS_RS00435

16. S-adenosylhomocysteine nucleosidase reversible (AHCYSNS_r), EC 3.2.2.9
   S-Adenosyl-L-homocysteine + H2O ⇌ Adenine + S-Ribosyl-L-homocysteine  (cytoplasm)
   Genes: CVCAS_RS09205 and CVCAS_RS09205

17. S-ribosylhomocysteine cleavage enzyme (RHCCE), EC 4.4.1.21
   S-Ribosyl-L-homocysteine → 4,5-dihydroxy-2,3-pentanedione + L-homocysteine  (cytoplasm)
   Genes: CVCAS_RS01330

18. homoserine O-succinyltransferase (HSST), EC 2.3.1.46
   L-homoserine + Succinyl-CoA → CoA + O-Succinyl-L-homoserine  (cytoplasm)
   Genes: 929102.3.1991.peg

19. O-succinylhomoserine lyase (elimination) (SHSL4)
   H2O + O-Succinyl-L-homoserine → 2-Oxobutanoate + H+ + Ammonium + Succinate  (cytoplasm)
   Genes: CVCAS_RS09780

20. Serine acetyltransferase (EC 2.3.1.30) (SERATi)
   Acetyl-CoA + L-serine → O-Acetyl-L-serine + CoA  (cytoplasm)
   Genes: 929102.3.1861_1.peg or 929102.3.2042_4.peg or 929102.3.2043_4.peg or 929102.3.276_3.peg

21. L-Serine Ammonia-Lyase Ec:4.3.1.17 (r0060)
   L-serine → Ammonium + Pyruvate  (cytoplasm)
   Genes: CVCAS_RS04120 and CVCAS_RS04115